ethylbenzene degradation (anaerobic) in an organism or community that the file does not name
Subsystem of filtered-Reactions.tbl (DriesClose/Validation-PaRMMoSaHN), a genome-scale metabolic model of an organism or community that the file does not name. It holds 19 reactions and 2 genes.

1. Succinyl-CoA:acetyl-CoA C-acyltransferase (rxn00598_c0), EC 2.3.1.9, 2.3.1.16
   CoA + 3-Oxoadipyl-CoA => Acetyl-CoA + Succinyl-CoA  (cytosol)
   Genes: MAHDIM_08525 or MAHDIM_10125

2. acetyl-CoA:propanoyl-CoA 2-C-acetyltransferase (rxn00676_c0), EC 2.3.1.9, 2.3.1.16
   Acetyl-CoA + Propionyl-CoA <=> CoA + 2-Methylacetoacetyl-CoA  (cytosol)
   Genes: MAHDIM_08525 or MAHDIM_10125

3. butanoyl-CoA:acetyl-CoA C-butanoyltransferase (rxn00874_c0), EC 2.3.1.9, 2.3.1.16
   Acetyl-CoA + Butyryl-CoA <=> CoA + 3-Oxohexanoyl-CoA  (cytosol)
   Genes: MAHDIM_08525 or MAHDIM_10125

4. Octanoyl-CoA:acetyl-CoA C-acyltransferase (rxn02680_c0), EC 2.3.1.9, 2.3.1.16
   Acetyl-CoA + Octanoyl-CoA <=> CoA + 3-Oxodecanoyl-CoA  (cytosol)
   Genes: MAHDIM_08525 or MAHDIM_10125

5. myristoyl-CoA:acetylCoA C-myristoyltransferase (rxn02804_c0), EC 2.3.1.9, 2.3.1.16
   Acetyl-CoA + Myristoyl-CoA <=> CoA + 3-Oxopalmitoyl-CoA  (cytosol)
   Genes: MAHDIM_08525 or MAHDIM_10125

6. Decanoyl-CoA:acetyl-CoA C-acyltransferase (rxn03243_c0), EC 2.3.1.9, 2.3.1.16
   Acetyl-CoA + Decanoyl-CoA <=> CoA + 3-Oxododecanoyl-CoA  (cytosol)
   Genes: MAHDIM_08525 or MAHDIM_10125

7. Hexanoyl-CoA:acetyl-CoA C-acyltransferase (rxn03248_c0), EC 2.3.1.9, 2.3.1.16
   Acetyl-CoA + Hexanoyl-CoA <=> CoA + 3-Oxooctanoyl-CoA  (cytosol)
   Genes: MAHDIM_08525 or MAHDIM_10125

8. rxn03796 (rxn03796_c0), EC 2.3.1.9, 2.3.1.16
   CoA + Benzoyl acetyl-CoA <=> H+ + Acetyl-CoA + Benzoyl-CoA  (cytosol)
   Genes: MAHDIM_08525 or MAHDIM_10125

9. Acyl-CoA:acetyl-CoA C-acyltransferase (rxn05831_c0), EC 2.3.1.9, 2.3.1.16
   Acetyl-CoA + Acyl-CoA <=> CoA + 3-Oxoacyl-CoA  (cytosol)
   Genes: MAHDIM_08525 or MAHDIM_10125

10. Lauroyl-CoA:acetyl-CoA C-acyltransferase (rxn06510_c0), EC 2.3.1.9, 2.3.1.16
   Acetyl-CoA + Lauroyl-CoA <=> CoA + 3-Oxotetradecanoyl-CoA  (cytosol)
   Genes: MAHDIM_08525 or MAHDIM_10125

11. rxn07681 (rxn07681_c0), EC 2.3.1.9, 2.3.1.16
   Acetyl-CoA + OPC6-CoA <=> CoA + 3-Oxo-OPC8-CoA  (cytosol)
   Genes: MAHDIM_08525 or MAHDIM_10125

12. rxn07685 (rxn07685_c0), EC 2.3.1.9, 2.3.1.16
   Acetyl-CoA + OPC4-CoA <=> CoA + 3-Oxo-OPC6-CoA  (cytosol)
   Genes: MAHDIM_08525 or MAHDIM_10125

13. rxn07689 (rxn07689_c0), EC 2.3.1.9, 2.3.1.16
   Acetyl-CoA + (+)-7-Isojasmonic acid CoA <=> CoA + 3-Oxo-OPC4-CoA  (cytosol)
   Genes: MAHDIM_08525 or MAHDIM_10125

14. rxn07727 (rxn07727_c0), EC 2.3.1.9, 2.3.1.16
   Acetyl-CoA + (4Z,7Z,10Z,13Z,16Z,19Z)-Docosahexaenoyl-CoA <=> CoA + (6Z,9Z,12Z,15Z,18Z,21Z)-3-Oxotetracosahexa-6,9,12,15,18,21-enoyl-CoA  (cytosol)
   Genes: MAHDIM_08525 or MAHDIM_10125

15. rxn07743 (rxn07743_c0), EC 2.3.1.9, 2.3.1.16
   Acetyl-CoA + (4Z,7Z,10Z,13Z,16Z)-Docosapentaenoyl-CoA <=> CoA + (6Z,9Z,12Z,15Z,18Z)-3-Oxotetracosapenta-6,9,12,15,18-enoyl-CoA  (cytosol)
   Genes: MAHDIM_08525 or MAHDIM_10125

16. 7-methyl-3-oxo-6-octenoyl-CoA:acetyl-CoA C-acyltransferase (rxn07880_c0), EC 2.3.1.9, 2.3.1.16
   CoA + 7-Methyl-3-oxo-6-octenoyl-CoA <=> Acetyl-CoA + 5-Methylhex-4-enoyl-CoA  (cytosol)
   Genes: MAHDIM_08525 or MAHDIM_10125

17. 3-methylcrotonyl-CoA:acetyl-CoA C-acyltransferase (rxn07884_c0), EC 2.3.1.9, 2.3.1.16
   CoA + 5-Methyl-3-oxo-4-hexenoyl-CoA <=> H+ + Acetyl-CoA + Dimethylacryloyl-CoA  (cytosol)
   Genes: MAHDIM_08525 or MAHDIM_10125

18. acetyl-CoA C-acyltransferase, putative / 3-ketoacyl-CoA thiolase, putative (rxn03288_c0), EC 2.3.1.9, 2.3.1.16
   CoA + 3alpha,7alpha-Dihydroxy-5beta-24-oxocholestanoyl-CoA => Propionyl-CoA + Chenodeoxyglycocholoyl-CoA  (cytosol)
   Genes: MAHDIM_08525 or MAHDIM_10125

19. 3-ketoacyl-CoA thiolase (rxn08767_c0), EC 2.3.1.9, 2.3.1.16
   CoA + 3-Oxostearoyl-CoA => H+ + Acetyl-CoA + Palmitoyl-CoA  (cytosol)
   Genes: MAHDIM_08525 or MAHDIM_10125

Genes: MAHDIM_08525, MAHDIM_10125